NL_bin_34_pep (JianfengLiu1/Biohydrogen_GEMs_iMeta): Pentose phosphate pathway
Organism: an organism or community that the file does not name
9 reactions and 14 genes.
The model file names no subsystems; reactions are grouped by the subsystem or pathway that their identifiers have in BiGG, VMH, KEGG or MetaCyc, so a group may be only a fragment of its pathway.

- 2-Dehydro-3-deoxy-D-gluconate 6-phosphate → Glyceraldehyde 3-phosphate + Pyruvate in the cytosol. 2-dehydro-3-deoxy-phosphogluconate aldolase (EC 4.1.2.14, 4.1.2.55), encoded by NL_bin_34_GM000737.
- Alpha-D-Ribose 5-phosphate + D-Xylulose 5-phosphate ⇌ Glyceraldehyde 3-phosphate + Sedoheptulose 7-phosphate in the cytosol. Transketolase (EC 2.2.1.1), encoded by NL_bin_34_GM000212 or NL_bin_34_GM000213 or NL_bin_34_GM001510 or (NL_bin_34_GM000212 and NL_bin_34_GM000213) or (NL_bin_34_GM000879 and NL_bin_34_GM000880).
- D-Erythrose 4-phosphate + D-Xylulose 5-phosphate ⇌ D-Fructose 6-phosphate + Glyceraldehyde 3-phosphate in the cytosol. Transketolase (EC 2.2.1.1), encoded by NL_bin_34_GM000212 or NL_bin_34_GM000213 or NL_bin_34_GM001510 or (NL_bin_34_GM000212 and NL_bin_34_GM000213) or (NL_bin_34_GM000879 and NL_bin_34_GM000880).
- ATP + Sedoheptulose 7-phosphate → ADP + H+ + Sedoheptulose 1,7-bisphosphate in the cytosol. Phosphofructokinase (s7p) (EC 2.7.1.11), encoded by NL_bin_34_GM001493 or NL_bin_34_GM001547.
- Sedoheptulose 1,7-bisphosphate ⇌ Dihydroxyacetone phosphate + D-Erythrose 4-phosphate in the cytosol. Sedoheptulose 1,7-bisphosphate D-glyceraldehyde-3-phosphate-lyase (EC 4.1.2.13), encoded by NL_bin_34_GM000805.
- D-Glucose 6-phosphate ⇌ Beta D glucose 6 phosphate in the cytosol. Glucose 6 phosphate isomerase (EC 5.1.3.15, 5.3.1.9), encoded by NL_bin_34_GM001165.
- 6-Phospho-D-gluconate + Nicotinamide adenine dinucleotide phosphate → CO2 + Nicotinamide adenine dinucleotide phosphate - reduced + D-Ribulose 5-phosphate in the cytosol. Phosphogluconate dehydrogenase (EC 1.1.1.351, 1.1.1.44), encoded by NL_bin_34_GM000908.
- D-Ribulose 5-phosphate ⇌ D-Xylulose 5-phosphate in the cytosol. Ribulose 5-phosphate 3-epimerase (EC 5.1.3.1), encoded by NL_bin_34_GM001391.
- Alpha-D-Ribose 5-phosphate ⇌ D-Ribulose 5-phosphate in the cytosol. Ribose-5-phosphate isomerase (EC 5.3.1.6), encoded by NL_bin_34_GM000881 or NL_bin_34_GM001231.

Genes: NL_bin_34_GM000737, NL_bin_34_GM000805, NL_bin_34_GM001165, NL_bin_34_GM000908, NL_bin_34_GM001493, NL_bin_34_GM001547, NL_bin_34_GM001391, NL_bin_34_GM000881, NL_bin_34_GM001231, NL_bin_34_GM000212, NL_bin_34_GM000213, NL_bin_34_GM001510, NL_bin_34_GM000879, NL_bin_34_GM000880